Pathway: Base excision repair - Janthinobacterium sp. 17J80-10
KEGG pathway jaj03410
Organism: Janthinobacterium sp. 17J80-10 (Prokaryotes > Bacteria > Betaproteobacteria > Janthinobacterium)
The steps and any description are KEGG's general ones. This genome's genes are matched to them by orthology.
Class: Genetic Information Processing > Replication and repair

[Genes]
  nth (EKL02_06775): endonuclease III [K10773; EC 3.2.2.-, 4.2.99.18]
  EKL02_13645: uracil-DNA glycosylase [K03648; EC 3.2.2.27]
  mutY (EKL02_03870): A/G-specific adenine glycosylase [K03575; EC 3.2.2.31]
  EKL02_04260: DNA-3-methyladenine glycosylase [K03652; EC 3.2.2.21]
  mutM (EKL02_03860): bifunctional DNA-formamidopyrimidine glycosylase/DNA-(apurinic or apyrimidinic site) lyase [K10563; EC 3.2.2.23, 4.2.99.18]
  EKL02_11970: DNA-3-methyladenine glycosylase 2 family protein [K01247; EC 3.2.2.21]
  EKL02_09505: uracil-DNA glycosylase [K21929; EC 3.2.2.27]
  xth (EKL02_02785): exodeoxyribonuclease III [K01142; EC 3.1.11.2]
  xth (EKL02_08140): exodeoxyribonuclease III [K01142; EC 3.1.11.2]
  polA (EKL02_17055): DNA polymerase I [K02335; EC 2.7.7.7]
  recJ (EKL02_13490): single-stranded-DNA-specific exonuclease RecJ [K07462; EC 3.1.-.-]
  ligA (EKL02_10835): NAD-dependent DNA ligase LigA [K01972; EC 6.5.1.2]
